One subsystem of AGORA2 Bacteroides fragilis HMW 610, a genome-scale metabolic model of Bacteroides fragilis HMW 610, version 2.01: 3 reactions and 4 genes.

- L-cysteate(1-) + H+ => CO2 + Taurine in the cytosol. 3-Sulfoalanine Carboxy-Lyase (EC 4.1.1.15, 4.1.1.29), encoded by WP_005779381.1.
- 2-Oxoglutarate + Taurine <=> L-glutamate + Sulfoacetaldehyde in the cytosol. Taurine:2-oxoglutarate aminotransferase, encoded by WP_005806515.1 or WP_005810363.1.
- L-arginine + Taurine <=> Ornithine + Taurocyamine in the cytosol. L-arginine:taurine amidinotransferase, encoded by HMPREF1203_RS15450.

Genes: WP_005779381.1, WP_005806515.1, WP_005810363.1, HMPREF1203_RS15450

Subsystem: Taurine and hypotaurine metabolism